Reactions with no subsystem in Saccharomyces cerevisiae S288C (part 72 of 120)
Subsystem of modelSCE_hLF (edkerk/pcSecYeastSpecies), a genome-scale metabolic model of Saccharomyces cerevisiae S288C. It holds 21266 reactions and 874 genes.

16152. YKR039W_Post_translation_PSTA_sec_SEC61SEC63C_complex
   YKR039W_translocate_2 => YKR039W_translocate_3  (cytoplasm)

16153. YKR053C_Post_translation_PSTA_sec_RAC_complex
   YKR053C_peptide => YKR053C_translocate_1  (cytoplasm)

16154. YKR053C_Post_translation_PSTA_sec_Ssa1_Ydj1_Snl1_complex
   H2O + ATP + YKR053C_translocate_1 => H+ + phosphate + ADP + YKR053C_translocate_2  (cytoplasm)

16155. YKR053C_Post_translation_PSTA_sec_SEC61SEC63C_complex
   YKR053C_translocate_2 => YKR053C_translocate_3  (cytoplasm)

16156. YKR053C_ERNG_NG_OSTC_complex ER N-glycosylation
   Glucose(3)Mannose(9)GlucoseNAc(2)-PP-dolichol + YKR053C => dolichyl phosphate + YKR053C_G3M9  (endoplasmic reticulum)

16157. YKR053C_ERNG_FLI_NG_Cwh41p_complex ER Glycan trimming I
   H2O + YKR053C_G3M9 => D-glucose + YKR053C_G2M9  (endoplasmic reticulum)

16158. YKR053C_ERNG_FLII_NG_Rot2p_complex ER Glycan trimming II
   H2O + YKR053C_G2M9 => D-glucose + YKR053C_G1M9  (endoplasmic reticulum)

16159. YKR053C_ERNG_FLIII_NG_Rot2p_complex ER Glycan trimming III
   H2O + YKR053C_G1M9 => D-glucose + YKR053C_M9  (endoplasmic reticulum)

16160. YKR053C_ERNG_FLIV_NG_Mns1p_complex ER demanosylation I
   H2O + YKR053C_M9 => D-mannose + YKR053C_M8  (endoplasmic reticulum)

16161. YKR053C_M8_COPII_TransM_ERGL1B_sec_Sec12p_Sar1p_Sec23p_Sec24p_Bet1p_Bos1p_complex Pre budding complex forming for soluble proteins
   H2O + GTP + YKR053C_M8 => H+ + phosphate + GDP + YKR053C_M8_COP_coated  (endoplasmic reticulum)

16162. YKR053C M9 ERAD misfold sec Kar2p complex
   10 H2O + 10 ATP + YKR053C_M9 => 10 H+ + 10 phosphate + 10 ADP + YKR053C_M9_misf  (endoplasmic reticulum)

16163. YKR053C M9 ERAD2B
   YKR053C_M9_misf => YKR053C_M9_misf_G1  (endoplasmic reticulum)

16164. YKR053C_M9_ER demanosylation_s_ERAD3A_sec_Mns1p_complex
   H2O + YKR053C_M9_misf_G1 => D-mannose + YKR053C_M9_misf_G2  (endoplasmic reticulum)

16165. YKR053C_M9_ERNG_FL_NG_Htm1p_Pdi1P complex ER demanosylation
   H2O + YKR053C_M9_misf_G2 => D-mannose + YKR053C_M9_misf_G3  (endoplasmic reticulum)

16166. YKR053C M9 GPImisfoldII
   YKR053C_M9_misf_G3 => YKR053C_M9_misf_G4  (endoplasmic reticulum)

16167. YKR053C M9 sec Cue1p Ubc6p Ubc7p Hrd1p Hrd3p Der1p complex
   YKR053C_M9_misf_G4 => YKR053C_M9_misf_G5  (endoplasmic reticulum)

16168. YKR053C M9 ERADM2 sec Cue1p Ubc6p Ubc7p Doa10p complex
   YKR053C_M9_misf_G4 => YKR053C_M9_misf_G5  (endoplasmic reticulum)

16169. YKR053C M9 cycle accumulation
   YKR053C_M9_misf => YKR053C_M9_misf2  (endoplasmic reticulum)

16170. YKR053C M9 cycle accumulation sec acc kar2p complex
   100 H2O + 100 ATP + YKR053C_M9_misf2 => 100 H+ + 100 phosphate + 100 ADP + YKR053C_M9_misfolding_acc  (endoplasmic reticulum)

16171. YKR058W signal peptide recognition
   YKR058W_peptide => YKR058W_translocate_1  (cytoplasm)

16172. YKR058W signal peptide recognition
   YKR058W_translocate_1 => YKR058W_translocate_2  (cytoplasm)

16173. Biding of YKR058W-SRPC-SRC to the translocator SEC61C SRCPC and SRC dissociation
   2 H2O + 2 GTP + YKR058W_translocate_2 => H+ + 2 phosphate + 2 GDP + YKR058W_translocate_3  (cytoplasm)

16174. Biding of YKR058W-SRPC-SRC to the translocator SEC61C alternative SRCPC and SRC dissociation
   2 H2O + 2 GTP + YKR058W_translocate_2 => H+ + 2 phosphate + 2 GDP + YKR058W_translocate_3  (cytoplasm)

16175. YKR061W signal peptide recognition
   YKR061W_peptide => YKR061W_translocate_1  (cytoplasm)

16176. YKR061W signal peptide recognition
   YKR061W_translocate_1 => YKR061W_translocate_2  (cytoplasm)

16177. Biding of YKR061W-SRPC-SRC to the translocator SEC61C SRCPC and SRC dissociation
   2 H2O + 2 GTP + YKR061W_translocate_2 => H+ + 2 phosphate + 2 GDP + YKR061W_translocate_3  (cytoplasm)

16178. Biding of YKR061W-SRPC-SRC to the translocator SEC61C alternative SRCPC and SRC dissociation
   2 H2O + 2 GTP + YKR061W_translocate_2 => H+ + 2 phosphate + 2 GDP + YKR061W_translocate_3  (cytoplasm)

16179. YKR061W_ERNG_NG_OSTC_complex ER N-glycosylation
   4 Glucose(3)Mannose(9)GlucoseNAc(2)-PP-dolichol + YKR061W => 4 dolichyl phosphate + YKR061W_G3M9  (endoplasmic reticulum)

16180. YKR061W_ERNG_FLI_NG_Cwh41p_complex ER Glycan trimming I
   4 H2O + YKR061W_G3M9 => 4 D-glucose + YKR061W_G2M9  (endoplasmic reticulum)

16181. YKR061W_ERNG_FLII_NG_Rot2p_complex ER Glycan trimming II
   4 H2O + YKR061W_G2M9 => 4 D-glucose + YKR061W_G1M9  (endoplasmic reticulum)

16182. YKR061W_ERNG_FLIII_NG_Rot2p_complex ER Glycan trimming III
   4 H2O + YKR061W_G1M9 => 4 D-glucose + YKR061W_M9  (endoplasmic reticulum)

16183. YKR061W_ERNG_FLIV_NG_Mns1p_complex ER demanosylation I
   4 H2O + YKR061W_M9 => 4 D-mannose + YKR061W_M8  (endoplasmic reticulum)

16184. YKR061W_M8_COPII_TransM_ERGL1B_sec_Sec12p_Sar1p_Sec23p_Sec24p_Bet1p_Bos1p_complex Pre budding complex forming for soluble proteins
   H2O + GTP + YKR061W_M8 => H+ + phosphate + GDP + YKR061W_M8_COP_coated  (endoplasmic reticulum)

16185. YKR061W M9 ERAD misfold sec Kar2p complex
   11 H2O + 11 ATP + YKR061W_M9 => 11 H+ + 11 phosphate + 11 ADP + YKR061W_M9_misf  (endoplasmic reticulum)

16186. YKR061W M9 ERAD2B
   YKR061W_M9_misf => YKR061W_M9_misf_G1  (endoplasmic reticulum)

16187. YKR061W_M9_ER demanosylation_s_ERAD3A_sec_Mns1p_complex
   4 H2O + YKR061W_M9_misf_G1 => 4 D-mannose + YKR061W_M9_misf_G2  (endoplasmic reticulum)

16188. YKR061W_M9_ERNG_FL_NG_Htm1p_Pdi1P complex ER demanosylation
   4 H2O + YKR061W_M9_misf_G2 => 4 D-mannose + YKR061W_M9_misf_G3  (endoplasmic reticulum)

16189. YKR061W M9 GPImisfoldII
   YKR061W_M9_misf_G3 => YKR061W_M9_misf_G4  (endoplasmic reticulum)

16190. YKR061W_M9_Survaliancecplx formation of misfoled protein_Yos9p_Hrd3p_Hrd1p_Usa1p_Der1p
   YKR061W_M9_misf_G4 => YKR061W_M9_misf_G5  (endoplasmic reticulum)

16191. YKR061W M9 cycle accumulation
   YKR061W_M9_misf => YKR061W_M9_misf2  (endoplasmic reticulum)

16192. YKR061W M9 cycle accumulation sec acc kar2p complex
   110 H2O + 110 ATP + YKR061W_M9_misf2 => 110 H+ + 110 phosphate + 110 ADP + YKR061W_M9_misfolding_acc  (endoplasmic reticulum)

16193. YKR067W folding into c
   YKR067W_peptide => YKR067W_folding  (cytoplasm)

16194. YKR067W Misfolding
   YKR067W_folding => YKR067W_misfolding  (cytoplasm)

16195. YKR067W Misfolding
   YKR067W_misfolding => YKR067W_subunit  (cytoplasm)

16196. r_YKR067W_subunit_degradation
   965 H2O + 965 ATP + YKR067W_subunit => 965 H+ + 965 phosphate + 37 L-glutamate + 11 L-methionine + 47 L-alanine + 19 L-glutamine + 965 ADP + 36 L-aspartate + 34 L-glycine + 41 L-arginine + 32 L-asparagine + 68 L-serine + 8 L-cysteine + 16 L-histidine + 57 L-isoleucine + 41 L-proline + 39 L-threonine + 4 L-tryptophan + 27 L-tyrosine + 72 L-leucine + 61 L-lysine + 39 L-phenylalanine + 55 L-valine  (cytoplasm)

16197. YKR069W folding into c
   YKR069W_peptide => YKR069W_folding  (cytoplasm)

16198. YKR069W Misfolding
   YKR069W_folding => YKR069W_misfolding  (cytoplasm)

16199. YKR069W Misfolding
   YKR069W_misfolding => YKR069W_subunit  (cytoplasm)

16200. r_YKR069W_subunit_degradation
   770 H2O + 770 ATP + YKR069W_subunit => 770 H+ + 770 phosphate + 44 L-glutamate + 10 L-methionine + 25 L-alanine + 22 L-glutamine + 770 ADP + 32 L-aspartate + 44 L-glycine + 29 L-arginine + 23 L-asparagine + 39 L-serine + 7 L-cysteine + 10 L-histidine + 45 L-isoleucine + 34 L-proline + 35 L-threonine + 6 L-tryptophan + 10 L-tyrosine + 62 L-leucine + 42 L-lysine + 27 L-phenylalanine + 48 L-valine  (cytoplasm)

16201. YKR076W folding into c
   YKR076W_peptide => YKR076W_folding  (cytoplasm)

16202. YKR076W Misfolding
   YKR076W_folding => YKR076W_misfolding  (cytoplasm)

16203. YKR076W Misfolding
   YKR076W_misfolding => YKR076W_subunit  (cytoplasm)

16204. r_YKR076W_subunit_degradation
   481 H2O + 481 ATP + YKR076W_subunit => 481 H+ + 481 phosphate + 23 L-glutamate + 4 L-methionine + 19 L-alanine + 12 L-glutamine + 481 ADP + 29 L-aspartate + 17 L-glycine + 20 L-arginine + 15 L-asparagine + 27 L-serine + 3 L-cysteine + 14 L-histidine + 23 L-isoleucine + 14 L-proline + 23 L-threonine + 10 L-tryptophan + 20 L-tyrosine + 27 L-leucine + 28 L-lysine + 20 L-phenylalanine + 23 L-valine  (cytoplasm)

16205. YKR080W folding into c
   YKR080W_peptide => YKR080W_folding  (cytoplasm)

16206. YKR080W Misfolding
   YKR080W_folding => YKR080W_misfolding  (cytoplasm)

16207. YKR080W Misfolding
   YKR080W_misfolding => YKR080W_subunit  (cytoplasm)

16208. r_YKR080W_subunit_degradation
   416 H2O + 416 ATP + YKR080W_subunit => 416 H+ + 416 phosphate + 24 L-glutamate + 8 L-methionine + 18 L-alanine + 9 L-glutamine + 416 ADP + 17 L-aspartate + 18 L-glycine + 12 L-arginine + 26 L-asparagine + 16 L-serine + 6 L-cysteine + 5 L-histidine + 19 L-isoleucine + 11 L-proline + 15 L-threonine + L-tryptophan + 16 L-tyrosine + 33 L-leucine + 28 L-lysine + 11 L-phenylalanine + 28 L-valine  (cytoplasm)

16209. YKR089C folding into c
   YKR089C_peptide => YKR089C_folding  (cytoplasm)

16210. YKR089C Misfolding
   YKR089C_folding => YKR089C_misfolding  (cytoplasm)

16211. YKR089C Misfolding
   YKR089C_misfolding => YKR089C_subunit  (cytoplasm)

16212. r_YKR089C_subunit_degradation
   1183 H2O + 1183 ATP + YKR089C_subunit => 1183 H+ + 1183 phosphate + 57 L-glutamate + 23 L-methionine + 38 L-alanine + 30 L-glutamine + 1183 ADP + 53 L-aspartate + 46 L-glycine + 51 L-arginine + 57 L-asparagine + 103 L-serine + 9 L-cysteine + 23 L-histidine + 62 L-isoleucine + 41 L-proline + 56 L-threonine + 8 L-tryptophan + 22 L-tyrosine + 96 L-leucine + 62 L-lysine + 37 L-phenylalanine + 37 L-valine  (cytoplasm)

16213. YKR093W_Post_translation_PSTA_sec_RAC_complex
   YKR093W_peptide => YKR093W_translocate_1  (cytoplasm)

16214. YKR093W_Post_translation_PSTA_sec_Ssa1_Ydj1_Snl1_complex
   H2O + ATP + YKR093W_translocate_1 => H+ + phosphate + ADP + YKR093W_translocate_2  (cytoplasm)

16215. YKR093W_Post_translation_PSTA_sec_SEC61SEC63C_complex
   YKR093W_translocate_2 => YKR093W_translocate_3  (cytoplasm)

16216. YKR097W folding into c
   YKR097W_peptide => YKR097W_folding  (cytoplasm)

16217. YKR097W Misfolding
   YKR097W_folding => YKR097W_misfolding  (cytoplasm)

16218. YKR097W Misfolding
   YKR097W_misfolding => YKR097W_subunit  (cytoplasm)

16219. r_YKR097W_subunit_degradation
   713 H2O + 713 ATP + YKR097W_subunit => 713 H+ + 713 phosphate + 36 L-glutamate + 15 L-methionine + 43 L-alanine + 15 L-glutamine + 713 ADP + 27 L-aspartate + 36 L-glycine + 21 L-arginine + 27 L-asparagine + 42 L-serine + 10 L-cysteine + 16 L-histidine + 36 L-isoleucine + 31 L-proline + 39 L-threonine + 8 L-tryptophan + 22 L-tyrosine + 40 L-leucine + 32 L-lysine + 21 L-phenylalanine + 33 L-valine  (cytoplasm)

16220. YLL015W_Post_translation_PSTA_sec_RAC_complex
   YLL015W_peptide => YLL015W_translocate_1  (cytoplasm)

16221. YLL015W_Post_translation_PSTA_sec_Ssa1_Ydj1_Snl1_complex
   H2O + ATP + YLL015W_translocate_1 => H+ + phosphate + ADP + YLL015W_translocate_2  (cytoplasm)

16222. YLL015W_Post_translation_PSTA_sec_SEC61SEC63C_complex
   YLL015W_translocate_2 => YLL015W_translocate_3  (cytoplasm)

16223. YLL015W_ERNG_NG_OSTC_complex ER N-glycosylation
   Glucose(3)Mannose(9)GlucoseNAc(2)-PP-dolichol + YLL015W => dolichyl phosphate + YLL015W_G3M9  (endoplasmic reticulum)

16224. YLL015W_ERNG_FLI_NG_Cwh41p_complex ER Glycan trimming I
   H2O + YLL015W_G3M9 => D-glucose + YLL015W_G2M9  (endoplasmic reticulum)

16225. YLL015W_ERNG_FLII_NG_Rot2p_complex ER Glycan trimming II
   H2O + YLL015W_G2M9 => D-glucose + YLL015W_G1M9  (endoplasmic reticulum)

16226. YLL015W_ERNG_FLIII_NG_Rot2p_complex ER Glycan trimming III
   H2O + YLL015W_G1M9 => D-glucose + YLL015W_M9  (endoplasmic reticulum)

16227. YLL015W_ERNG_FLIV_NG_Mns1p_complex ER demanosylation I
   H2O + YLL015W_M9 => D-mannose + YLL015W_M8  (endoplasmic reticulum)

16228. YLL015W_M8_COPII_TransM_ERGL1B_sec_Sec12p_Sar1p_Sec23p_Sec24p_Bet1p_Bos1p_complex Pre budding complex forming for soluble proteins
   H2O + GTP + YLL015W_M8 => H+ + phosphate + GDP + YLL015W_M8_COP_coated  (endoplasmic reticulum)

16229. YLL015W M9 ERAD misfold sec Kar2p complex
   39 H2O + 39 ATP + YLL015W_M9 => 39 H+ + 39 phosphate + 39 ADP + YLL015W_M9_misf  (endoplasmic reticulum)

16230. YLL015W M9 ERAD2B
   YLL015W_M9_misf => YLL015W_M9_misf_G1  (endoplasmic reticulum)

16231. YLL015W_M9_ER demanosylation_s_ERAD3A_sec_Mns1p_complex
   H2O + YLL015W_M9_misf_G1 => D-mannose + YLL015W_M9_misf_G2  (endoplasmic reticulum)

16232. YLL015W_M9_ERNG_FL_NG_Htm1p_Pdi1P complex ER demanosylation
   H2O + YLL015W_M9_misf_G2 => D-mannose + YLL015W_M9_misf_G3  (endoplasmic reticulum)

16233. YLL015W M9 GPImisfoldII
   YLL015W_M9_misf_G3 => YLL015W_M9_misf_G4  (endoplasmic reticulum)

16234. YLL015W_M9_Survaliancecplx formation of misfoled protein_Yos9p_Hrd3p_Hrd1p_Usa1p_Der1p
   YLL015W_M9_misf_G4 => YLL015W_M9_misf_G5  (endoplasmic reticulum)

16235. YLL015W M9 cycle accumulation
   YLL015W_M9_misf => YLL015W_M9_misf2  (endoplasmic reticulum)

16236. YLL015W M9 cycle accumulation sec acc kar2p complex
   390 H2O + 390 ATP + YLL015W_M9_misf2 => 390 H+ + 390 phosphate + 390 ADP + YLL015W_M9_misfolding_acc  (endoplasmic reticulum)

16237. YLL018C folding into c
   YLL018C_peptide => YLL018C_folding  (cytoplasm)

16238. YLL018C Misfolding
   YLL018C_folding => YLL018C_misfolding  (cytoplasm)

16239. YLL018C Misfolding
   YLL018C_misfolding => YLL018C_subunit  (cytoplasm)

16240. r_YLL018C_subunit_degradation
   724 H2O + 724 ATP + YLL018C_subunit => 724 H+ + 724 phosphate + 57 L-glutamate + 12 L-methionine + 43 L-alanine + 23 L-glutamine + 724 ADP + 33 L-aspartate + 32 L-glycine + 36 L-arginine + 16 L-asparagine + 28 L-serine + 3 L-cysteine + 12 L-histidine + 28 L-isoleucine + 26 L-proline + 25 L-threonine + L-tryptophan + 18 L-tyrosine + 56 L-leucine + 48 L-lysine + 28 L-phenylalanine + 33 L-valine  (cytoplasm)

16241. YLL018C_A folding into c
   YLL018C_A_peptide => YLL018C_A_folding  (cytoplasm)

16242. YLL018C_A Misfolding
   YLL018C_A_folding => YLL018C_A_misfolding  (cytoplasm)

16243. YLL018C_A Misfolding
   YLL018C_A_misfolding => YLL018C_A_subunit  (cytoplasm)

16244. r_YLL018C_A_subunit_degradation
   127 H2O + 127 ATP + YLL018C_A_subunit => 127 H+ + 127 phosphate + 6 L-glutamate + 7 L-methionine + 5 L-alanine + 4 L-glutamine + 127 ADP + 9 L-aspartate + 7 L-glycine + 5 L-arginine + 7 L-asparagine + 6 L-serine + 4 L-cysteine + 3 L-histidine + L-isoleucine + 7 L-proline + 4 L-threonine + L-tryptophan + 4 L-tyrosine + 11 L-leucine + 6 L-lysine + L-phenylalanine + L-valine  (cytoplasm)

16245. YLL028W_Post_translation_PSTA_sec_RAC_complex
   YLL028W_peptide => YLL028W_translocate_1  (cytoplasm)

16246. YLL028W_Post_translation_PSTA_sec_Ssa1_Ydj1_Snl1_complex
   H2O + ATP + YLL028W_translocate_1 => H+ + phosphate + ADP + YLL028W_translocate_2  (cytoplasm)

16247. YLL028W_Post_translation_PSTA_sec_SEC61SEC63C_complex
   YLL028W_translocate_2 => YLL028W_translocate_3  (cytoplasm)

16248. YLL031C_Post_translation_PSTB_sec_Sgt2_Get4_Get5_complex
   YLL031C_peptide => YLL031C_translocate_1  (cytoplasm)

16249. YLL031C_Post_translation_PSTB_sec_Get3_complex
   H2O + ATP + YLL031C_translocate_1 => H+ + phosphate + ADP + YLL031C_translocate_2  (cytoplasm)

16250. YLL043W_Post_translation_PSTA_sec_RAC_complex
   YLL043W_peptide => YLL043W_translocate_1  (cytoplasm)

16251. YLL043W_Post_translation_PSTA_sec_Ssa1_Ydj1_Snl1_complex
   H2O + ATP + YLL043W_translocate_1 => H+ + phosphate + ADP + YLL043W_translocate_2  (cytoplasm)

16252. YLL043W_Post_translation_PSTA_sec_SEC61SEC63C_complex
   YLL043W_translocate_2 => YLL043W_translocate_3  (cytoplasm)

16253. YLL048C_Post_translation_PSTA_sec_RAC_complex
   YLL048C_peptide => YLL048C_translocate_1  (cytoplasm)

16254. YLL048C_Post_translation_PSTA_sec_Ssa1_Ydj1_Snl1_complex
   H2O + ATP + YLL048C_translocate_1 => H+ + phosphate + ADP + YLL048C_translocate_2  (cytoplasm)

16255. YLL048C_Post_translation_PSTA_sec_SEC61SEC63C_complex
   YLL048C_translocate_2 => YLL048C_translocate_3  (cytoplasm)

16256. YLL048C_ERNG_NG_OSTC_complex ER N-glycosylation
   2 Glucose(3)Mannose(9)GlucoseNAc(2)-PP-dolichol + YLL048C => 2 dolichyl phosphate + YLL048C_G3M9  (endoplasmic reticulum)

16257. YLL048C_ERNG_FLI_NG_Cwh41p_complex ER Glycan trimming I
   2 H2O + YLL048C_G3M9 => 2 D-glucose + YLL048C_G2M9  (endoplasmic reticulum)

16258. YLL048C_ERNG_FLII_NG_Rot2p_complex ER Glycan trimming II
   2 H2O + YLL048C_G2M9 => 2 D-glucose + YLL048C_G1M9  (endoplasmic reticulum)

16259. YLL048C_ERNG_FLIII_NG_Rot2p_complex ER Glycan trimming III
   2 H2O + YLL048C_G1M9 => 2 D-glucose + YLL048C_M9  (endoplasmic reticulum)

16260. YLL048C_ERNG_FLIV_NG_Mns1p_complex ER demanosylation I
   2 H2O + YLL048C_M9 => 2 D-mannose + YLL048C_M8  (endoplasmic reticulum)

16261. YLL048C_M8_COPII_TransM_ERGL1B_sec_Sec12p_Sar1p_Sec23p_Sec24p_Bet1p_Bos1p_complex Pre budding complex forming for soluble proteins
   H2O + GTP + YLL048C_M8 => H+ + phosphate + GDP + YLL048C_M8_COP_coated  (endoplasmic reticulum)

16262. YLL048C M9 ERAD misfold sec Kar2p complex
   42 H2O + 42 ATP + YLL048C_M9 => 42 H+ + 42 phosphate + 42 ADP + YLL048C_M9_misf  (endoplasmic reticulum)

16263. YLL048C M9 ERAD2B
   YLL048C_M9_misf => YLL048C_M9_misf_G1  (endoplasmic reticulum)

16264. YLL048C_M9_ER demanosylation_s_ERAD3A_sec_Mns1p_complex
   2 H2O + YLL048C_M9_misf_G1 => 2 D-mannose + YLL048C_M9_misf_G2  (endoplasmic reticulum)

16265. YLL048C_M9_ERNG_FL_NG_Htm1p_Pdi1P complex ER demanosylation
   2 H2O + YLL048C_M9_misf_G2 => 2 D-mannose + YLL048C_M9_misf_G3  (endoplasmic reticulum)

16266. YLL048C M9 GPImisfoldII
   YLL048C_M9_misf_G3 => YLL048C_M9_misf_G4  (endoplasmic reticulum)

16267. YLL048C_M9_Survaliancecplx formation of misfoled protein_Yos9p_Hrd3p_Hrd1p_Usa1p_Der1p
   YLL048C_M9_misf_G4 => YLL048C_M9_misf_G5  (endoplasmic reticulum)

16268. YLL048C M9 cycle accumulation
   YLL048C_M9_misf => YLL048C_M9_misf2  (endoplasmic reticulum)

16269. YLL048C M9 cycle accumulation sec acc kar2p complex
   420 H2O + 420 ATP + YLL048C_M9_misf2 => 420 H+ + 420 phosphate + 420 ADP + YLL048C_M9_misfolding_acc  (endoplasmic reticulum)

16270. YLL051C signal peptide recognition
   YLL051C_peptide => YLL051C_translocate_1  (cytoplasm)

16271. YLL051C signal peptide recognition
   YLL051C_translocate_1 => YLL051C_translocate_2  (cytoplasm)

16272. Biding of YLL051C-SRPC-SRC to the translocator SEC61C SRCPC and SRC dissociation
   2 H2O + 2 GTP + YLL051C_translocate_2 => H+ + 2 phosphate + 2 GDP + YLL051C_translocate_3  (cytoplasm)

16273. Biding of YLL051C-SRPC-SRC to the translocator SEC61C alternative SRCPC and SRC dissociation
   2 H2O + 2 GTP + YLL051C_translocate_2 => H+ + 2 phosphate + 2 GDP + YLL051C_translocate_3  (cytoplasm)

16274. YLL051C_ERNG_NG_OSTC_complex ER N-glycosylation
   3 Glucose(3)Mannose(9)GlucoseNAc(2)-PP-dolichol + YLL051C => 3 dolichyl phosphate + YLL051C_G3M9  (endoplasmic reticulum)

16275. YLL051C_ERNG_FLI_NG_Cwh41p_complex ER Glycan trimming I
   3 H2O + YLL051C_G3M9 => 3 D-glucose + YLL051C_G2M9  (endoplasmic reticulum)

16276. YLL051C_ERNG_FLII_NG_Rot2p_complex ER Glycan trimming II
   3 H2O + YLL051C_G2M9 => 3 D-glucose + YLL051C_G1M9  (endoplasmic reticulum)

16277. YLL051C_ERNG_FLIII_NG_Rot2p_complex ER Glycan trimming III
   3 H2O + YLL051C_G1M9 => 3 D-glucose + YLL051C_M9  (endoplasmic reticulum)

16278. YLL051C_ERNG_FLIV_NG_Mns1p_complex ER demanosylation I
   3 H2O + YLL051C_M9 => 3 D-mannose + YLL051C_M8  (endoplasmic reticulum)

16279. YLL051C_M8_COPII_TransM_ERGL1B_sec_Sec12p_Sar1p_Sec23p_Sec24p_Bet1p_Bos1p_complex Pre budding complex forming for soluble proteins
   H2O + GTP + YLL051C_M8 => H+ + phosphate + GDP + YLL051C_M8_COP_coated  (endoplasmic reticulum)

16280. YLL051C M9 ERAD misfold sec Kar2p complex
   18 H2O + 18 ATP + YLL051C_M9 => 18 H+ + 18 phosphate + 18 ADP + YLL051C_M9_misf  (endoplasmic reticulum)

16281. YLL051C M9 ERAD2B
   YLL051C_M9_misf => YLL051C_M9_misf_G1  (endoplasmic reticulum)

16282. YLL051C_M9_ER demanosylation_s_ERAD3A_sec_Mns1p_complex
   3 H2O + YLL051C_M9_misf_G1 => 3 D-mannose + YLL051C_M9_misf_G2  (endoplasmic reticulum)

16283. YLL051C_M9_ERNG_FL_NG_Htm1p_Pdi1P complex ER demanosylation
   3 H2O + YLL051C_M9_misf_G2 => 3 D-mannose + YLL051C_M9_misf_G3  (endoplasmic reticulum)

16284. YLL051C M9 GPImisfoldII
   YLL051C_M9_misf_G3 => YLL051C_M9_misf_G4  (endoplasmic reticulum)

16285. YLL051C_M9_Survaliancecplx formation of misfoled protein_Yos9p_Hrd3p_Hrd1p_Usa1p_Der1p
   YLL051C_M9_misf_G4 => YLL051C_M9_misf_G5  (endoplasmic reticulum)

16286. YLL051C M9 cycle accumulation
   YLL051C_M9_misf => YLL051C_M9_misf2  (endoplasmic reticulum)

16287. YLL051C M9 cycle accumulation sec acc kar2p complex
   180 H2O + 180 ATP + YLL051C_M9_misf2 => 180 H+ + 180 phosphate + 180 ADP + YLL051C_M9_misfolding_acc  (endoplasmic reticulum)

16288. YLL052C_Post_translation_PSTA_sec_RAC_complex
   YLL052C_peptide => YLL052C_translocate_1  (cytoplasm)

16289. YLL052C_Post_translation_PSTA_sec_Ssa1_Ydj1_Snl1_complex
   H2O + ATP + YLL052C_translocate_1 => H+ + phosphate + ADP + YLL052C_translocate_2  (cytoplasm)

16290. YLL052C_Post_translation_PSTA_sec_SEC61SEC63C_complex
   YLL052C_translocate_2 => YLL052C_translocate_3  (cytoplasm)

16291. YLL053C signal peptide recognition
   YLL053C_peptide => YLL053C_translocate_1  (cytoplasm)

16292. YLL053C signal peptide recognition
   YLL053C_translocate_1 => YLL053C_translocate_2  (cytoplasm)

16293. Biding of YLL053C-SRPC-SRC to the translocator SEC61C SRCPC and SRC dissociation
   2 H2O + 2 GTP + YLL053C_translocate_2 => H+ + 2 phosphate + 2 GDP + YLL053C_translocate_3  (cytoplasm)

16294. Biding of YLL053C-SRPC-SRC to the translocator SEC61C alternative SRCPC and SRC dissociation
   2 H2O + 2 GTP + YLL053C_translocate_2 => H+ + 2 phosphate + 2 GDP + YLL053C_translocate_3  (cytoplasm)

16295. YLL057C folding into c
   YLL057C_peptide => YLL057C_folding  (cytoplasm)

16296. YLL057C Misfolding
   YLL057C_folding => YLL057C_misfolding  (cytoplasm)

16297. YLL057C Misfolding
   YLL057C_misfolding => YLL057C_subunit  (cytoplasm)

16298. r_YLL057C_subunit_degradation
   535 H2O + 535 ATP + YLL057C_subunit => 535 H+ + 535 phosphate + 28 L-glutamate + 2 L-methionine + 23 L-alanine + 18 L-glutamine + 535 ADP + 28 L-aspartate + 23 L-glycine + 22 L-arginine + 19 L-asparagine + 30 L-serine + L-cysteine + 19 L-histidine + 19 L-isoleucine + 27 L-proline + 21 L-threonine + 5 L-tryptophan + 16 L-tyrosine + 40 L-leucine + 26 L-lysine + 20 L-phenylalanine + 26 L-valine  (cytoplasm)

16299. YLL058W folding into c
   YLL058W_peptide => YLL058W_folding  (cytoplasm)

16300. YLL058W Misfolding
   YLL058W_folding => YLL058W_misfolding  (cytoplasm)

16301. YLL058W Misfolding
   YLL058W_misfolding => YLL058W_subunit  (cytoplasm)

16302. r_YLL058W_subunit_degradation
   747 H2O + 747 ATP + YLL058W_subunit => 747 H+ + 747 phosphate + 47 L-glutamate + 7 L-methionine + 35 L-alanine + 11 L-glutamine + 747 ADP + 25 L-aspartate + 41 L-glycine + 25 L-arginine + 33 L-asparagine + 46 L-serine + 11 L-cysteine + 6 L-histidine + 24 L-isoleucine + 28 L-proline + 28 L-threonine + 6 L-tryptophan + 19 L-tyrosine + 58 L-leucine + 46 L-lysine + 36 L-phenylalanine + 44 L-valine  (cytoplasm)

16303. YLL061W_Post_translation_PSTA_sec_RAC_complex
   YLL061W_peptide => YLL061W_translocate_1  (cytoplasm)

16304. YLL061W_Post_translation_PSTA_sec_Ssa1_Ydj1_Snl1_complex
   H2O + ATP + YLL061W_translocate_1 => H+ + phosphate + ADP + YLL061W_translocate_2  (cytoplasm)

16305. YLL061W_Post_translation_PSTA_sec_SEC61SEC63C_complex
   YLL061W_translocate_2 => YLL061W_translocate_3  (cytoplasm)

16306. YLL062C folding into c
   YLL062C_peptide => YLL062C_folding  (cytoplasm)

16307. YLL062C Misfolding
   YLL062C_folding => YLL062C_misfolding  (cytoplasm)

16308. YLL062C Misfolding
   YLL062C_misfolding => YLL062C_subunit  (cytoplasm)

16309. r_YLL062C_subunit_degradation
   421 H2O + 421 ATP + YLL062C_subunit => 421 H+ + 421 phosphate + 26 L-glutamate + 8 L-methionine + 15 L-alanine + 7 L-glutamine + 421 ADP + 17 L-aspartate + 23 L-glycine + 12 L-arginine + 21 L-asparagine + 23 L-serine + 4 L-cysteine + 8 L-histidine + 32 L-isoleucine + 17 L-proline + 16 L-threonine + 6 L-tryptophan + 12 L-tyrosine + 27 L-leucine + 21 L-lysine + 15 L-phenylalanine + 15 L-valine  (cytoplasm)

16310. YLR011W folding into c
   YLR011W_peptide => YLR011W_folding  (cytoplasm)

16311. YLR011W Misfolding
   YLR011W_folding => YLR011W_misfolding  (cytoplasm)

16312. YLR011W Misfolding
   YLR011W_misfolding => YLR011W_subunit  (cytoplasm)

16313. r_YLR011W_subunit_degradation
   248 H2O + 248 ATP + YLR011W_subunit => 248 H+ + 248 phosphate + 13 L-glutamate + 4 L-methionine + 13 L-alanine + 10 L-glutamine + 248 ADP + 11 L-aspartate + 12 L-glycine + 7 L-arginine + 8 L-asparagine + 10 L-serine + 3 L-cysteine + 5 L-histidine + 19 L-isoleucine + 10 L-proline + 6 L-threonine + 3 L-tryptophan + 7 L-tyrosine + 18 L-leucine + 13 L-lysine + L-phenylalanine + 19 L-valine  (cytoplasm)

16314. YLR017W folding into c
   YLR017W_peptide => YLR017W_folding  (cytoplasm)

16315. YLR017W Misfolding
   YLR017W_folding => YLR017W_misfolding  (cytoplasm)

16316. YLR017W Misfolding
   YLR017W_misfolding => YLR017W_subunit  (cytoplasm)

16317. r_YLR017W_subunit_degradation
   438 H2O + 438 ATP + YLR017W_subunit => 438 H+ + 438 phosphate + 23 L-glutamate + 15 L-methionine + 19 L-alanine + 9 L-glutamine + 438 ADP + 11 L-aspartate + 22 L-glycine + 15 L-arginine + 19 L-asparagine + 25 L-serine + 6 L-cysteine + 11 L-histidine + 24 L-isoleucine + 22 L-proline + 21 L-threonine + 3 L-tryptophan + 11 L-tyrosine + 24 L-leucine + 20 L-lysine + 17 L-phenylalanine + 21 L-valine  (cytoplasm)

16318. YLR020C signal peptide recognition
   YLR020C_peptide => YLR020C_translocate_1  (cytoplasm)

16319. YLR020C signal peptide recognition
   YLR020C_translocate_1 => YLR020C_translocate_2  (cytoplasm)

16320. Biding of YLR020C-SRPC-SRC to the translocator SEC61C SRCPC and SRC dissociation
   2 H2O + 2 GTP + YLR020C_translocate_2 => H+ + 2 phosphate + 2 GDP + YLR020C_translocate_3  (cytoplasm)

16321. Biding of YLR020C-SRPC-SRC to the translocator SEC61C alternative SRCPC and SRC dissociation
   2 H2O + 2 GTP + YLR020C_translocate_2 => H+ + 2 phosphate + 2 GDP + YLR020C_translocate_3  (cytoplasm)

16322. YLR027C folding into c
   YLR027C_peptide => YLR027C_folding  (cytoplasm)

16323. YLR027C Misfolding
   YLR027C_folding => YLR027C_misfolding  (cytoplasm)

16324. YLR027C Misfolding
   YLR027C_misfolding => YLR027C_subunit  (cytoplasm)

16325. r_YLR027C_subunit_degradation
   543 H2O + 543 ATP + YLR027C_subunit => 543 H+ + 543 phosphate + 19 L-glutamate + 9 L-methionine + 42 L-alanine + 19 L-glutamine + 543 ADP + 20 L-aspartate + 28 L-glycine + 13 L-arginine + 20 L-asparagine + 29 L-serine + 4 L-cysteine + 13 L-histidine + 24 L-isoleucine + 18 L-proline + 27 L-threonine + 6 L-tryptophan + 14 L-tyrosine + 38 L-leucine + 29 L-lysine + 19 L-phenylalanine + 28 L-valine  (cytoplasm)

16326. YLR028C folding into c
   YLR028C_peptide => YLR028C_folding  (cytoplasm)

16327. YLR028C Misfolding
   YLR028C_folding => YLR028C_misfolding  (cytoplasm)

16328. YLR028C Misfolding
   YLR028C_misfolding => YLR028C_subunit  (cytoplasm)

16329. r_YLR028C_subunit_degradation
   768 H2O + 768 ATP + YLR028C_subunit => 768 H+ + 768 phosphate + 35 L-glutamate + 10 L-methionine + 55 L-alanine + 24 L-glutamine + 768 ADP + 38 L-aspartate + 37 L-glycine + 25 L-arginine + 29 L-asparagine + 40 L-serine + 7 L-cysteine + 12 L-histidine + 33 L-isoleucine + 27 L-proline + 25 L-threonine + 5 L-tryptophan + 19 L-tyrosine + 53 L-leucine + 42 L-lysine + 25 L-phenylalanine + 51 L-valine  (cytoplasm)

16330. YLR038C_Post_translation_PSTA_sec_RAC_complex
   YLR038C_peptide => YLR038C_translocate_1  (cytoplasm)

16331. YLR038C_Post_translation_PSTA_sec_Ssa1_Ydj1_Snl1_complex
   H2O + ATP + YLR038C_translocate_1 => H+ + phosphate + ADP + YLR038C_translocate_2  (cytoplasm)

16332. YLR038C_Post_translation_PSTA_sec_SEC61SEC63C_complex
   YLR038C_translocate_2 => YLR038C_translocate_3  (cytoplasm)

16333. YLR043C_Post_translation_PSTA_sec_RAC_complex
   YLR043C_peptide => YLR043C_translocate_1  (cytoplasm)

16334. YLR043C_Post_translation_PSTA_sec_Ssa1_Ydj1_Snl1_complex
   H2O + ATP + YLR043C_translocate_1 => H+ + phosphate + ADP + YLR043C_translocate_2  (cytoplasm)

16335. YLR043C_Post_translation_PSTA_sec_SEC61SEC63C_complex
   YLR043C_translocate_2 => YLR043C_translocate_3  (cytoplasm)

16336. YLR044C folding into c
   YLR044C_peptide => YLR044C_folding  (cytoplasm)

16337. YLR044C Misfolding
   YLR044C_folding => YLR044C_misfolding  (cytoplasm)

16338. YLR044C Misfolding
   YLR044C_misfolding => YLR044C_subunit  (cytoplasm)

16339. r_YLR044C_subunit_degradation
   731 H2O + 731 ATP + YLR044C_subunit => 731 H+ + 731 phosphate + 30 L-glutamate + 14 L-methionine + 54 L-alanine + 22 L-glutamine + 731 ADP + 29 L-aspartate + 42 L-glycine + 15 L-arginine + 29 L-asparagine + 30 L-serine + 4 L-cysteine + 12 L-histidine + 37 L-isoleucine + 26 L-proline + 44 L-threonine + 7 L-tryptophan + 17 L-tyrosine + 54 L-leucine + 35 L-lysine + 23 L-phenylalanine + 40 L-valine  (cytoplasm)

16340. YLR047C_Post_translation_PSTA_sec_RAC_complex
   YLR047C_peptide => YLR047C_translocate_1  (cytoplasm)

16341. YLR047C_Post_translation_PSTA_sec_Ssa1_Ydj1_Snl1_complex
   H2O + ATP + YLR047C_translocate_1 => H+ + phosphate + ADP + YLR047C_translocate_2  (cytoplasm)

16342. YLR047C_Post_translation_PSTA_sec_SEC61SEC63C_complex
   YLR047C_translocate_2 => YLR047C_translocate_3  (cytoplasm)

16343. YLR047C_ERNG_NG_OSTC_complex ER N-glycosylation
   3 Glucose(3)Mannose(9)GlucoseNAc(2)-PP-dolichol + YLR047C => 3 dolichyl phosphate + YLR047C_G3M9  (endoplasmic reticulum)

16344. YLR047C_ERNG_FLI_NG_Cwh41p_complex ER Glycan trimming I
   3 H2O + YLR047C_G3M9 => 3 D-glucose + YLR047C_G2M9  (endoplasmic reticulum)

16345. YLR047C_ERNG_FLII_NG_Rot2p_complex ER Glycan trimming II
   3 H2O + YLR047C_G2M9 => 3 D-glucose + YLR047C_G1M9  (endoplasmic reticulum)

16346. YLR047C_ERNG_FLIII_NG_Rot2p_complex ER Glycan trimming III
   3 H2O + YLR047C_G1M9 => 3 D-glucose + YLR047C_M9  (endoplasmic reticulum)

16347. YLR047C_ERNG_FLIV_NG_Mns1p_complex ER demanosylation I
   3 H2O + YLR047C_M9 => 3 D-mannose + YLR047C_M8  (endoplasmic reticulum)

16348. YLR047C_M8_COPII_TransM_ERGL1B_sec_Sec12p_Sar1p_Sec23p_Sec24p_Bet1p_Bos1p_complex Pre budding complex forming for soluble proteins
   H2O + GTP + YLR047C_M8 => H+ + phosphate + GDP + YLR047C_M8_COP_coated  (endoplasmic reticulum)

16349. YLR047C M9 ERAD misfold sec Kar2p complex
   17 H2O + 17 ATP + YLR047C_M9 => 17 H+ + 17 phosphate + 17 ADP + YLR047C_M9_misf  (endoplasmic reticulum)

16350. YLR047C M9 ERAD2B
   YLR047C_M9_misf => YLR047C_M9_misf_G1  (endoplasmic reticulum)

16351. YLR047C_M9_ER demanosylation_s_ERAD3A_sec_Mns1p_complex
   3 H2O + YLR047C_M9_misf_G1 => 3 D-mannose + YLR047C_M9_misf_G2  (endoplasmic reticulum)

16352. YLR047C_M9_ERNG_FL_NG_Htm1p_Pdi1P complex ER demanosylation
   3 H2O + YLR047C_M9_misf_G2 => 3 D-mannose + YLR047C_M9_misf_G3  (endoplasmic reticulum)

16353. YLR047C M9 GPImisfoldII
   YLR047C_M9_misf_G3 => YLR047C_M9_misf_G4  (endoplasmic reticulum)

16354. YLR047C_M9_Survaliancecplx formation of misfoled protein_Yos9p_Hrd3p_Hrd1p_Usa1p_Der1p
   YLR047C_M9_misf_G4 => YLR047C_M9_misf_G5  (endoplasmic reticulum)

16355. YLR047C M9 cycle accumulation
   YLR047C_M9_misf => YLR047C_M9_misf2  (endoplasmic reticulum)

16356. YLR047C M9 cycle accumulation sec acc kar2p complex
   170 H2O + 170 ATP + YLR047C_M9_misf2 => 170 H+ + 170 phosphate + 170 ADP + YLR047C_M9_misfolding_acc  (endoplasmic reticulum)

16357. YLR056W_Post_translation_PSTA_sec_RAC_complex
   YLR056W_peptide => YLR056W_translocate_1  (cytoplasm)

16358. YLR056W_Post_translation_PSTA_sec_Ssa1_Ydj1_Snl1_complex
   H2O + ATP + YLR056W_translocate_1 => H+ + phosphate + ADP + YLR056W_translocate_2  (cytoplasm)

16359. YLR056W_Post_translation_PSTA_sec_SEC61SEC63C_complex
   YLR056W_translocate_2 => YLR056W_translocate_3  (cytoplasm)

16360. YLR057W signal peptide recognition
   YLR057W_peptide => YLR057W_translocate_1  (cytoplasm)

16361. YLR057W signal peptide recognition
   YLR057W_translocate_1 => YLR057W_translocate_2  (cytoplasm)

16362. Biding of YLR057W-SRPC-SRC to the translocator SEC61C SRCPC and SRC dissociation
   2 H2O + 2 GTP + YLR057W_translocate_2 => H+ + 2 phosphate + 2 GDP + YLR057W_translocate_3  (cytoplasm)

16363. Biding of YLR057W-SRPC-SRC to the translocator SEC61C alternative SRCPC and SRC dissociation
   2 H2O + 2 GTP + YLR057W_translocate_2 => H+ + 2 phosphate + 2 GDP + YLR057W_translocate_3  (cytoplasm)

16364. YLR058C folding into c
   YLR058C_peptide => YLR058C_folding  (cytoplasm)

16365. YLR058C Misfolding
   YLR058C_folding => YLR058C_misfolding  (cytoplasm)

16366. YLR058C Misfolding
   YLR058C_misfolding => YLR058C_subunit  (cytoplasm)

16367. r_YLR058C_subunit_degradation
   609 H2O + 609 ATP + YLR058C_subunit => 609 H+ + 609 phosphate + 29 L-glutamate + 12 L-methionine + 39 L-alanine + 15 L-glutamine + 609 ADP + 26 L-aspartate + 35 L-glycine + 23 L-arginine + 20 L-asparagine + 29 L-serine + 5 L-cysteine + 16 L-histidine + 31 L-isoleucine + 24 L-proline + 26 L-threonine + 3 L-tryptophan + 23 L-tyrosine + 37 L-leucine + 31 L-lysine + 15 L-phenylalanine + 31 L-valine  (cytoplasm)

16368. YLR060W folding into c
   YLR060W_peptide => YLR060W_folding  (cytoplasm)

16369. YLR060W Misfolding
   YLR060W_folding => YLR060W_misfolding  (cytoplasm)

16370. YLR060W Misfolding
   YLR060W_misfolding => YLR060W_subunit  (cytoplasm)

16371. r_YLR060W_subunit_degradation
   773 H2O + 773 ATP + YLR060W_subunit => 773 H+ + 773 phosphate + 47 L-glutamate + 14 L-methionine + 37 L-alanine + 18 L-glutamine + 773 ADP + 40 L-aspartate + 28 L-glycine + 25 L-arginine + 32 L-asparagine + 38 L-serine + 9 L-cysteine + 15 L-histidine + 43 L-isoleucine + 30 L-proline + 30 L-threonine + 4 L-tryptophan + 17 L-tyrosine + 55 L-leucine + 46 L-lysine + 29 L-phenylalanine + 39 L-valine  (cytoplasm)

16372. YLR070C folding into c
   YLR070C_peptide => YLR070C_folding  (cytoplasm)

16373. YLR070C Misfolding
   YLR070C_folding => YLR070C_misfolding  (cytoplasm)

16374. YLR070C Misfolding
   YLR070C_misfolding => YLR070C_subunit  (cytoplasm)

16375. r_YLR070C_subunit_degradation
   462 H2O + 462 ATP + YLR070C_subunit => 462 H+ + 462 phosphate + 26 L-glutamate + 6 L-methionine + 26 L-alanine + 8 L-glutamine + 462 ADP + 18 L-aspartate + 32 L-glycine + 11 L-arginine + 11 L-asparagine + 21 L-serine + 7 L-cysteine + 9 L-histidine + 31 L-isoleucine + 20 L-proline + 21 L-threonine + 10 L-tyrosine + 25 L-leucine + 26 L-lysine + 17 L-phenylalanine + 32 L-valine  (cytoplasm)

16376. YLR081W_Post_translation_PSTA_sec_RAC_complex
   YLR081W_peptide => YLR081W_translocate_1  (cytoplasm)

16377. YLR081W_Post_translation_PSTA_sec_Ssa1_Ydj1_Snl1_complex
   H2O + ATP + YLR081W_translocate_1 => H+ + phosphate + ADP + YLR081W_translocate_2  (cytoplasm)

16378. YLR081W_Post_translation_PSTA_sec_SEC61SEC63C_complex
   YLR081W_translocate_2 => YLR081W_translocate_3  (cytoplasm)

16379. YLR092W_Post_translation_PSTA_sec_RAC_complex
   YLR092W_peptide => YLR092W_translocate_1  (cytoplasm)

16380. YLR092W_Post_translation_PSTA_sec_Ssa1_Ydj1_Snl1_complex
   H2O + ATP + YLR092W_translocate_1 => H+ + phosphate + ADP + YLR092W_translocate_2  (cytoplasm)

16381. YLR092W_Post_translation_PSTA_sec_SEC61SEC63C_complex
   YLR092W_translocate_2 => YLR092W_translocate_3  (cytoplasm)

16382. YLR099C folding into c
   YLR099C_peptide => YLR099C_folding  (cytoplasm)

16383. YLR099C Misfolding
   YLR099C_folding => YLR099C_misfolding  (cytoplasm)

16384. YLR099C Misfolding
   YLR099C_misfolding => YLR099C_subunit  (cytoplasm)

16385. r_YLR099C_subunit_degradation
   512 H2O + 512 ATP + YLR099C_subunit => 512 H+ + 512 phosphate + 18 L-glutamate + 10 L-methionine + 24 L-alanine + 14 L-glutamine + 512 ADP + 19 L-aspartate + 16 L-glycine + 14 L-arginine + 26 L-asparagine + 28 L-serine + 5 L-cysteine + 13 L-histidine + 25 L-isoleucine + 21 L-proline + 27 L-threonine + 7 L-tryptophan + 19 L-tyrosine + 30 L-leucine + 34 L-lysine + 19 L-phenylalanine + 26 L-valine  (cytoplasm)

16386. YLR100W_Post_translation_PSTA_sec_RAC_complex
   YLR100W_peptide => YLR100W_translocate_1  (cytoplasm)

16387. YLR100W_Post_translation_PSTA_sec_Ssa1_Ydj1_Snl1_complex
   H2O + ATP + YLR100W_translocate_1 => H+ + phosphate + ADP + YLR100W_translocate_2  (cytoplasm)

16388. YLR100W_Post_translation_PSTA_sec_SEC61SEC63C_complex
   YLR100W_translocate_2 => YLR100W_translocate_3  (cytoplasm)

16389. YLR109W_Post_translation_PSTA_sec_RAC_complex
   YLR109W_peptide => YLR109W_translocate_1  (cytoplasm)

16390. YLR109W_Post_translation_PSTA_sec_Ssa1_Ydj1_Snl1_complex
   H2O + ATP + YLR109W_translocate_1 => H+ + phosphate + ADP + YLR109W_translocate_2  (cytoplasm)

16391. YLR109W_Post_translation_PSTA_sec_SEC61SEC63C_complex
   YLR109W_translocate_2 => YLR109W_translocate_3  (cytoplasm)

16392. YLR130C signal peptide recognition
   YLR130C_peptide => YLR130C_translocate_1  (cytoplasm)

16393. YLR130C signal peptide recognition
   YLR130C_translocate_1 => YLR130C_translocate_2  (cytoplasm)

16394. Biding of YLR130C-SRPC-SRC to the translocator SEC61C SRCPC and SRC dissociation
   2 H2O + 2 GTP + YLR130C_translocate_2 => H+ + 2 phosphate + 2 GDP + YLR130C_translocate_3  (cytoplasm)

16395. Biding of YLR130C-SRPC-SRC to the translocator SEC61C alternative SRCPC and SRC dissociation
   2 H2O + 2 GTP + YLR130C_translocate_2 => H+ + 2 phosphate + 2 GDP + YLR130C_translocate_3  (cytoplasm)

16396. YLR133W folding into c
   YLR133W_peptide => YLR133W_folding  (cytoplasm)

16397. YLR133W Misfolding
   YLR133W_folding => YLR133W_misfolding  (cytoplasm)

16398. YLR133W Misfolding
   YLR133W_misfolding => YLR133W_subunit  (cytoplasm)